One subsystem of EMBL GEMs Lactobacillus salivarius UCC118, a genome-scale metabolic model of Lactobacillus salivarius UCC118: 3 reactions and 5 genes.
The model file names no subsystems; reactions are grouped by the subsystem or pathway that their identifiers have in BiGG, VMH, KEGG or MetaCyc, so a group may be only a fragment of its pathway.

reaction | equation | compartment | EC | gene rule | PMID
Murein polymerizing transglycosylase | 2 Undecaprenyl-diphospho-N-acetylmuramoyl-(N-acetylglucosamine)-L-ala-D-glu-meso-2,6-diaminopimeloyl-D-ala-D-ala [cytosol] => 2 H+ [cytosol] + 2 Undecaprenyl diphosphate [cytosol] + Two linked disacharide pentapeptide murein units (uncrosslinked, middle of chain) [periplasm] | several | - | YP_535364.1 or YP_535944.1 | -
Murein crosslinking transpeptidase 1A:(A2pm->D-ala) (periplasm) | Two linked disacharide pentapeptide murein units (uncrosslinked, middle of chain) => D-Alanine + Two disacharide linked murein units, pentapeptide crosslinked tetrapeptide (A2pm->D-ala) (middle of chain) | periplasm | - | YP_535979.1 | -
Murein D,D-carboxypeptidase (murein5px4p) (periplasm) | H2O + Two disacharide linked murein units, pentapeptide crosslinked tetrapeptide (A2pm->D-ala) (middle of chain) => D-Alanine + Two disacharide linked murein units, tetrapeptide corsslinked tetrapeptide (A2pm->D-ala) (middle of chain) | periplasm | 3.4.16.4 | YP_534979.1 or YP_536419.1 | -

Genes: YP_535979.1, YP_534979.1, YP_536419.1, YP_535364.1, YP_535944.1

Subsystem: Murein Biosynthesis